Glycine and Serine Metabolism in an organism or community that the file does not name
Subsystem of EcuniculiEC2 (maureencarey/paradigm), a genome-scale metabolic model of an organism or community that the file does not name. It holds 7 reactions and 3 genes.
The model file names no subsystems; reactions are grouped by the subsystem or pathway that their identifiers have in BiGG, VMH, KEGG or MetaCyc, so a group may be only a fragment of its pathway.

1. D-serine dehydrogenase (DSERDHr)
   Nicotinamide adenine dinucleotide phosphate + D-Serine => 2-Aminomalonate semialdehyde + H+ + Nicotinamide adenine dinucleotide phosphate - reduced  (cytoplasm)
   Genes: AEWQ_081180-t26_1-p1

2. Phosphoglycerate dehydrogenase (PGCD), EC 1.1.1.95
   3-Phospho-D-glycerate + Nicotinamide adenine dinucleotide => 3-Phosphohydroxypyruvate + H+ + Nicotinamide adenine dinucleotide - reduced  (cytoplasm)

3. Phosphoserine transaminase (PSERT), EC 2.6.1.52
   3-Phosphohydroxypyruvate + L-Glutamate => 2-Oxoglutarate + O-Phospho-L-serine  (cytoplasm)

4. Phosphoserine phosphatase (L-serine) (PSP_L), EC 3.1.3.3
   H2O + O-Phospho-L-serine => Phosphate + L-Serine  (cytoplasm)

5. Glycine hydroxymethyltransferase, reversible (GHMT2r), EC 2.1.2.1
   L-Serine + 5,6,7,8-Tetrahydrofolate => Glycine + H2O + 5,10-Methylenetetrahydrofolate  (cytoplasm)
   Genes: AEWQ_011250-t26_1-p1

6. Glycine C-acetyltransferase (GLYAT), EC 2.3.1.29, 2.3.1.37
   Acetyl-CoA + Glycine => L-2-Amino-3-oxobutanoate + Coenzyme A  (cytoplasm)
   Genes: AEWQ_050710-t26_1-p1

7. L-serine dehydrogenase (LSERDHr), EC 1.1.1.276
   Nicotinamide adenine dinucleotide phosphate + L-Serine => 2-Aminomalonate semialdehyde + H+ + Nicotinamide adenine dinucleotide phosphate - reduced  (cytoplasm)
   Genes: AEWQ_081180-t26_1-p1

Genes: AEWQ_081180-t26_1-p1, AEWQ_050710-t26_1-p1, AEWQ_011250-t26_1-p1